One subsystem of EMBL GEMs Pseudomonas nitroreducens NBRC 12694, a genome-scale metabolic model of Pseudomonas nitroreducens NBRC 12694: 7 reactions and 7 genes.
The model file names no subsystems; reactions are grouped by the subsystem or pathway that their identifiers have in BiGG, VMH, KEGG or MetaCyc, so a group may be only a fragment of its pathway.

- H2O + 2-Methylprop-2-enoyl-CoA -> (S)-3-Hydroxyisobutyryl-CoA in the cytosol. 3-hydroxyacyl-CoA dehydratase (3-hydroxyisobutyryl-CoA) (mitochondria) (EC 4.2.1.17), no gene assigned.
- H2O + Trans-2-Methylbut-2-enoyl-CoA <-> (S)-3-Hydroxy-2-methylbutyryl-CoA in the cytosol. 2 Methylprop 2 enoyl CoA  2 Methylbut 2 enoyl CoA (EC 4.2.1.17), encoded by GJV37_RS16690 [WP_065083959_1].
- NAD+ + (S)-3-Hydroxy-2-methylbutyryl-CoA <-> H+ + NADH + 2-Methyl-3-acetoacetyl-CoA in the cytosol. 3 hydroxyacyl CoA dehydrogenase  2 Methylacetoacetyl CoA (EC 1.1.1.35), no gene assigned.
- CoA + 2-Methyl-3-acetoacetyl-CoA -> Acetyl-CoA + Propanoyl-CoA in the cytosol. 2-Methylacetyl-CoA thiolase (EC 2.3.1.9), encoded by GJV37_RS24890 [WP_024764396_1] or GJV37_RS21780 [WP_084358516_1].
- 4-Methyl-2-oxopentanoate + CoA + NAD+ -> CO2 + NADH + Isovaleryl-CoA in the cytosol. 2-oxoisovalerate dehydrogenase (acylating; 4-methyl-2-oxopentaoate) (EC 1.2.1.25), encoded by WP_024762517.1 and WP_024762518.1 and WP_084357832.1 and WP_084357835.1.
- 3-Methyl-2-oxobutanoate + CoA + NAD+ -> CO2 + NADH + Isobutyryl-CoA in the cytosol. 2-oxoisovalerate dehydrogenase (acylating; 3-methyl-2-oxobutanoate) (EC 1.2.1.25), encoded by WP_024762517.1 and WP_024762518.1 and WP_084357832.1 and WP_084357835.1.
- (S)-3-Methyl-2-oxopentanoate + CoA + NAD+ -> CO2 + NADH + 2-Methylbutanoyl-CoA in the cytosol. 2-oxoisovalerate dehydrogenase (acylating; 3-methyl-2-oxopentanoate) (EC 1.2.1.25), encoded by WP_024762517.1 and WP_024762518.1 and WP_084357832.1 and WP_084357835.1.

Subsystem: Valine, leucine and isoleucine degradation